Metabolic pathways - Methylobacterium fujisawaense (part 1 of 5)
KEGG pathway mfuj01100
Organism: Methylobacterium fujisawaense (Prokaryotes > Bacteria > Alphaproteobacteria > Methylobacterium)
Derived from the reference map by orthology, which does not show that the pathway is active here.
Only part of this genome's gene assignments is listed here.
Class: Pathway map

[Fatty acid biosynthesis, elongation (module M00083, complete in this genome)]
Step 1: Acetyl-[acyl-carrier protein] + Malonyl-[acyl-carrier protein] <=> Acetoacetyl-[acp]. Acetyl-[acyl-carrier protein] + Malonyl-[acyl-carrier protein] <=> Acetoacetyl-[acp] + CO2 + Acyl-carrier protein (R04355, EC 2.3.1.41). Catalysed by 3-oxoacyl-[acyl-carrier-protein] synthase I: fabB (ABC766_26875).
Step 2: Acetoacetyl-[acp] <=> (3R)-3-Hydroxybutanoyl-[acyl-carrier protein]. (3R)-3-Hydroxybutanoyl-[acyl-carrier protein] + NADP+ <=> Acetoacetyl-[acp] + NADPH + H+ (R04533, EC 1.1.1.100). Catalysed by 3-oxoacyl-[acyl-carrier protein] reductase: fabG (ABC766_30895).
Step 3: (3R)-3-Hydroxybutanoyl-[acyl-carrier protein] <=> But-2-enoyl-[acyl-carrier protein]. (3R)-3-Hydroxybutanoyl-[acyl-carrier protein] <=> But-2-enoyl-[acyl-carrier protein] + H2O (R04428, EC 4.2.1.59). Catalysed by 3-hydroxyacyl-[acyl-carrier protein] dehydratase / trans-2-decenoyl-[acyl-carrier protein] isomerase: fabA (ABC766_26870).
Step 4: But-2-enoyl-[acyl-carrier protein] <=> Butyryl-[acp]. Butyryl-[acp] + NAD+ <=> But-2-enoyl-[acyl-carrier protein] + NADH + H+ (R04429, EC 1.3.1.9). Catalysed by enoyl-[acyl-carrier protein] reductase I: fabI (ABC766_11800), fabI (ABC766_26885). Alternatively: Butyryl-[acp] + NADP+ <=> But-2-enoyl-[acyl-carrier protein] + NADPH + H+ (R04430, EC 1.3.1.10). Catalysed by enoyl-[acyl-carrier protein] reductase I: fabI.
Step 5: Butyryl-[acp] + Malonyl-[acyl-carrier protein] <=> 3-Oxohexanoyl-[acp]. Butyryl-[acp] + Malonyl-[acyl-carrier protein] <=> 3-Oxohexanoyl-[acp] + CO2 + Acyl-carrier protein (R04952, EC 2.3.1.41). Catalysed by 3-oxoacyl-[acyl-carrier-protein] synthase I: fabB.
Step 6: 3-Oxohexanoyl-[acp] <=> (3R)-3-Hydroxyhexanoyl-[acyl-carrier protein]. (3R)-3-Hydroxyhexanoyl-[acyl-carrier protein] + NADP+ <=> 3-Oxohexanoyl-[acp] + NADPH + H+ (R04953, EC 1.1.1.100). Catalysed by 3-oxoacyl-[acyl-carrier protein] reductase: fabG.
Step 7: (3R)-3-Hydroxyhexanoyl-[acyl-carrier protein] <=> trans-Hex-2-enoyl-[acp]. (3R)-3-Hydroxyhexanoyl-[acyl-carrier protein] <=> trans-Hex-2-enoyl-[acp] + H2O (R04954, EC 4.2.1.59). Catalysed by 3-hydroxyacyl-[acyl-carrier protein] dehydratase / trans-2-decenoyl-[acyl-carrier protein] isomerase: fabA.
Step 8: trans-Hex-2-enoyl-[acp] <=> Hexanoyl-[acp]. Hexanoyl-[acp] + NAD+ <=> trans-Hex-2-enoyl-[acp] + NADH + H+ (R04955, EC 1.3.1.9). Catalysed by enoyl-[acyl-carrier protein] reductase I: fabI. Alternatively: Hexanoyl-[acp] + NADP+ <=> trans-Hex-2-enoyl-[acp] + NADPH + H+ (R04956, EC 1.3.1.10). Catalysed by enoyl-[acyl-carrier protein] reductase I: fabI.
Step 9: Hexanoyl-[acp] + Malonyl-[acyl-carrier protein] <=> 3-Oxooctanoyl-[acp]. Hexanoyl-[acp] + Malonyl-[acyl-carrier protein] <=> 3-Oxooctanoyl-[acp] + CO2 + Acyl-carrier protein (R04957, EC 2.3.1.41). Catalysed by 3-oxoacyl-[acyl-carrier-protein] synthase I: fabB.
Step 10: 3-Oxooctanoyl-[acp] <=> (3R)-3-Hydroxyoctanoyl-[acyl-carrier protein]. (3R)-3-Hydroxyoctanoyl-[acyl-carrier protein] + NADP+ <=> 3-Oxooctanoyl-[acp] + NADPH + H+ (R04536, EC 1.1.1.100). Catalysed by 3-oxoacyl-[acyl-carrier protein] reductase: fabG.
Step 11: (3R)-3-Hydroxyoctanoyl-[acyl-carrier protein] <=> trans-Oct-2-enoyl-[acp]. (3R)-3-Hydroxyoctanoyl-[acyl-carrier protein] <=> trans-Oct-2-enoyl-[acp] + H2O (R04537, EC 4.2.1.59). Catalysed by 3-hydroxyacyl-[acyl-carrier protein] dehydratase / trans-2-decenoyl-[acyl-carrier protein] isomerase: fabA.
Step 12: trans-Oct-2-enoyl-[acp] <=> Octanoyl-[acp]. Octanoyl-[acp] + NAD+ <=> trans-Oct-2-enoyl-[acp] + NADH + H+ (R04958, EC 1.3.1.9). Catalysed by enoyl-[acyl-carrier protein] reductase I: fabI. Alternatively: Octanoyl-[acp] + NADP+ <=> trans-Oct-2-enoyl-[acp] + NADPH + H+ (R04959, EC 1.3.1.10). Catalysed by enoyl-[acyl-carrier protein] reductase I: fabI.
Step 13: Octanoyl-[acp] + Malonyl-[acyl-carrier protein] <=> 3-Oxodecanoyl-[acp]. Octanoyl-[acp] + Malonyl-[acyl-carrier protein] <=> 3-Oxodecanoyl-[acp] + CO2 + Acyl-carrier protein (R04960, EC 2.3.1.41). Catalysed by 3-oxoacyl-[acyl-carrier-protein] synthase I: fabB.
Step 14: 3-Oxodecanoyl-[acp] <=> (3R)-3-Hydroxydecanoyl-[acyl-carrier protein]. (3R)-3-Hydroxydecanoyl-[acyl-carrier protein] + NADP+ <=> 3-Oxodecanoyl-[acp] + NADPH (R04534, EC 1.1.1.100). Catalysed by 3-oxoacyl-[acyl-carrier protein] reductase: fabG.
Step 15: (3R)-3-Hydroxydecanoyl-[acyl-carrier protein] <=> trans-Dec-2-enoyl-[acp]. (3R)-3-Hydroxydecanoyl-[acyl-carrier protein] <=> trans-Dec-2-enoyl-[acp] + H2O (R04535, EC 4.2.1.59). Catalysed by 3-hydroxyacyl-[acyl-carrier protein] dehydratase / trans-2-decenoyl-[acyl-carrier protein] isomerase: fabA.
Step 16: trans-Dec-2-enoyl-[acp] <=> Decanoyl-[acp]. Decanoyl-[acp] + NAD+ <=> trans-Dec-2-enoyl-[acp] + NADH + H+ (R04961, EC 1.3.1.9). Catalysed by enoyl-[acyl-carrier protein] reductase I: fabI. Alternatively: Decanoyl-[acp] + NADP+ <=> trans-Dec-2-enoyl-[acp] + NADPH + H+ (R04962, EC 1.3.1.10). Catalysed by enoyl-[acyl-carrier protein] reductase I: fabI.
Step 17: Decanoyl-[acp] + Malonyl-[acyl-carrier protein] <=> 3-Oxododecanoyl-[acp]. Decanoyl-[acp] + Malonyl-[acyl-carrier protein] <=> 3-Oxododecanoyl-[acp] + CO2 + Acyl-carrier protein (R04963, EC 2.3.1.41). Catalysed by 3-oxoacyl-[acyl-carrier-protein] synthase I: fabB.
Step 18: 3-Oxododecanoyl-[acp] <=> (3R)-3-Hydroxydodecanoyl-[acyl-carrier protein]. (3R)-3-Hydroxydodecanoyl-[acyl-carrier protein] + NADP+ <=> 3-Oxododecanoyl-[acp] + NADPH + H+ (R04964, EC 1.1.1.100). Catalysed by 3-oxoacyl-[acyl-carrier protein] reductase: fabG.
Step 19: (3R)-3-Hydroxydodecanoyl-[acyl-carrier protein] <=> trans-Dodec-2-enoyl-[acp]. (3R)-3-Hydroxydodecanoyl-[acyl-carrier protein] <=> trans-Dodec-2-enoyl-[acp] + H2O (R04965, EC 4.2.1.59). Catalysed by 3-hydroxyacyl-[acyl-carrier protein] dehydratase / trans-2-decenoyl-[acyl-carrier protein] isomerase: fabA.
Step 20: trans-Dodec-2-enoyl-[acp] <=> Dodecanoyl-[acyl-carrier protein]. Dodecanoyl-[acyl-carrier protein] + NAD+ <=> trans-Dodec-2-enoyl-[acp] + NADH + H+ (R04724, EC 1.3.1.9). Catalysed by enoyl-[acyl-carrier protein] reductase I: fabI. Alternatively: Dodecanoyl-[acyl-carrier protein] + NADP+ <=> trans-Dodec-2-enoyl-[acp] + NADPH + H+ (R04725, EC 1.3.1.10). Catalysed by enoyl-[acyl-carrier protein] reductase I: fabI.
Step 21: Dodecanoyl-[acyl-carrier protein] + Malonyl-[acyl-carrier protein] <=> 3-Oxotetradecanoyl-[acp]. Dodecanoyl-[acyl-carrier protein] + Malonyl-[acyl-carrier protein] <=> 3-Oxotetradecanoyl-[acp] + CO2 + Acyl-carrier protein (R04726, EC 2.3.1.41). Catalysed by 3-oxoacyl-[acyl-carrier-protein] synthase I: fabB.
Step 22: 3-Oxotetradecanoyl-[acp] <=> (3R)-3-Hydroxytetradecanoyl-[acyl-carrier protein]. (3R)-3-Hydroxytetradecanoyl-[acyl-carrier protein] + NADP+ <=> 3-Oxotetradecanoyl-[acp] + NADPH + H+ (R04566, EC 1.1.1.100). Catalysed by 3-oxoacyl-[acyl-carrier protein] reductase: fabG.
Step 23: (3R)-3-Hydroxytetradecanoyl-[acyl-carrier protein] <=> trans-Tetradec-2-enoyl-[acp]. (3R)-3-Hydroxytetradecanoyl-[acyl-carrier protein] <=> trans-Tetradec-2-enoyl-[acp] + H2O (R04568, EC 4.2.1.59). Catalysed by 3-hydroxyacyl-[acyl-carrier protein] dehydratase / trans-2-decenoyl-[acyl-carrier protein] isomerase: fabA.
Step 24: trans-Tetradec-2-enoyl-[acp] <=> Tetradecanoyl-[acp]. Tetradecanoyl-[acp] + NAD+ <=> trans-Tetradec-2-enoyl-[acp] + NADH + H+ (R04966, EC 1.3.1.9). Catalysed by enoyl-[acyl-carrier protein] reductase I: fabI. Alternatively: Tetradecanoyl-[acp] + NADP+ <=> trans-Tetradec-2-enoyl-[acp] + NADPH + H+ (R04967, EC 1.3.1.10). Catalysed by enoyl-[acyl-carrier protein] reductase I: fabI.
Step 25: Tetradecanoyl-[acp] + Malonyl-[acyl-carrier protein] <=> 3-Oxohexadecanoyl-[acp]. Tetradecanoyl-[acp] + Malonyl-[acyl-carrier protein] <=> 3-Oxohexadecanoyl-[acp] + CO2 + Acyl-carrier protein (R04968, EC 2.3.1.41). Catalysed by 3-oxoacyl-[acyl-carrier-protein] synthase I: fabB.
Step 26: 3-Oxohexadecanoyl-[acp] <=> (3R)-3-Hydroxypalmitoyl-[acyl-carrier protein]. (3R)-3-Hydroxypalmitoyl-[acyl-carrier protein] + NADP+ <=> 3-Oxohexadecanoyl-[acp] + NADPH + H+ (R04543, EC 1.1.1.100). Catalysed by 3-oxoacyl-[acyl-carrier protein] reductase: fabG.
Step 27: (3R)-3-Hydroxypalmitoyl-[acyl-carrier protein] <=> trans-Hexadec-2-enoyl-[acp]. (3R)-3-Hydroxypalmitoyl-[acyl-carrier protein] <=> trans-Hexadec-2-enoyl-[acp] + H2O (R04544, EC 4.2.1.59). Catalysed by 3-hydroxyacyl-[acyl-carrier protein] dehydratase / trans-2-decenoyl-[acyl-carrier protein] isomerase: fabA.
Step 28: trans-Hexadec-2-enoyl-[acp] <=> Hexadecanoyl-[acp]. Hexadecanoyl-[acp] + NAD+ <=> trans-Hexadec-2-enoyl-[acp] + NADH + H+ (R04969, EC 1.3.1.9). Catalysed by enoyl-[acyl-carrier protein] reductase I: fabI. Alternatively: Hexadecanoyl-[acp] + NADP+ <=> trans-Hexadec-2-enoyl-[acp] + NADPH + H+ (R04970, EC 1.3.1.10). Catalysed by enoyl-[acyl-carrier protein] reductase I: fabI.

[beta-Oxidation (module M00087, complete in this genome)]
Step 1: Palmitoyl-CoA <=> trans-Hexadec-2-enoyl-CoA. Reaction R01279.
Step 2: trans-Hexadec-2-enoyl-CoA <=> (S)-3-Hydroxyhexadecanoyl-CoA. (S)-3-Hydroxyhexadecanoyl-CoA <=> trans-Hexadec-2-enoyl-CoA + H2O (R04738, EC 4.2.1.17). Catalysed by 3-hydroxyacyl-CoA dehydrogenase / enoyl-CoA hydratase / 3-hydroxybutyryl-CoA epimerase: ABC766_10945.
Step 3: (S)-3-Hydroxyhexadecanoyl-CoA <=> 3-Oxopalmitoyl-CoA. (S)-3-Hydroxyhexadecanoyl-CoA + NAD+ <=> 3-Oxopalmitoyl-CoA + NADH + H+ (R04737, EC 1.1.1.35). Catalysed by 3-hydroxyacyl-CoA dehydrogenase / enoyl-CoA hydratase / 3-hydroxybutyryl-CoA epimerase: ABC766_10945; 3-hydroxyacyl-CoA dehydrogenase: ABC766_03800.
Step 4: 3-Oxopalmitoyl-CoA <=> Tetradecanoyl-CoA + Acetyl-CoA. Reaction R03991.
Step 5: Tetradecanoyl-CoA <=> trans-Tetradec-2-enoyl-CoA. Reaction R03990.
Step 6: trans-Tetradec-2-enoyl-CoA <=> (S)-3-Hydroxytetradecanoyl-CoA. (S)-3-Hydroxytetradecanoyl-CoA <=> trans-Tetradec-2-enoyl-CoA + H2O (R04740, EC 4.2.1.17). Catalysed by 3-hydroxyacyl-CoA dehydrogenase / enoyl-CoA hydratase / 3-hydroxybutyryl-CoA epimerase: ABC766_10945.
Step 7: (S)-3-Hydroxytetradecanoyl-CoA <=> 3-Oxotetradecanoyl-CoA. (S)-3-Hydroxytetradecanoyl-CoA + NAD+ <=> 3-Oxotetradecanoyl-CoA + NADH (R04739, EC 1.1.1.35). Catalysed by 3-hydroxyacyl-CoA dehydrogenase / enoyl-CoA hydratase / 3-hydroxybutyryl-CoA epimerase: ABC766_10945; 3-hydroxyacyl-CoA dehydrogenase: ABC766_03800.
Step 8: 3-Oxotetradecanoyl-CoA <=> Lauroyl-CoA + Acetyl-CoA. Reaction R03858.
Step 9: Lauroyl-CoA <=> 2-trans-Dodecenoyl-CoA. Reaction R03857.
Step 10: 2-trans-Dodecenoyl-CoA <=> (S)-3-Hydroxydodecanoyl-CoA. (S)-3-Hydroxydodecanoyl-CoA <=> 2-trans-Dodecenoyl-CoA + H2O (R04170, EC 4.2.1.17). Catalysed by 3-hydroxyacyl-CoA dehydrogenase / enoyl-CoA hydratase / 3-hydroxybutyryl-CoA epimerase: ABC766_10945.
Step 11: (S)-3-Hydroxydodecanoyl-CoA <=> 3-Oxododecanoyl-CoA. (S)-3-Hydroxydodecanoyl-CoA + NAD+ <=> 3-Oxododecanoyl-CoA + NADH + H+ (R04741, EC 1.1.1.35). Catalysed by 3-hydroxyacyl-CoA dehydrogenase / enoyl-CoA hydratase / 3-hydroxybutyryl-CoA epimerase: ABC766_10945; 3-hydroxyacyl-CoA dehydrogenase: ABC766_03800.
Step 12: 3-Oxododecanoyl-CoA <=> Decanoyl-CoA + Acetyl-CoA. Reaction R04742.
Step 13: Decanoyl-CoA <=> trans-Dec-2-enoyl-CoA. Reaction R04754.
Step 14: trans-Dec-2-enoyl-CoA <=> (S)-Hydroxydecanoyl-CoA. (S)-Hydroxydecanoyl-CoA <=> trans-Dec-2-enoyl-CoA + H2O (R04744, EC 4.2.1.17). Catalysed by 3-hydroxyacyl-CoA dehydrogenase / enoyl-CoA hydratase / 3-hydroxybutyryl-CoA epimerase: ABC766_10945.
Step 15: (S)-Hydroxydecanoyl-CoA <=> 3-Oxodecanoyl-CoA. (S)-Hydroxydecanoyl-CoA + NAD+ <=> 3-Oxodecanoyl-CoA + NADH + H+ (R04743, EC 1.1.1.35). Catalysed by 3-hydroxyacyl-CoA dehydrogenase: ABC766_03800.
Step 16: 3-Oxodecanoyl-CoA <=> Octanoyl-CoA + Acetyl-CoA. Reaction R03778.
Step 17: Octanoyl-CoA <=> trans-Oct-2-enoyl-CoA. Reaction R03777.
Step 18: trans-Oct-2-enoyl-CoA <=> (S)-3-Hydroxyoctanoyl-CoA. (S)-3-Hydroxyoctanoyl-CoA <=> trans-Oct-2-enoyl-CoA + H2O (R04746, EC 4.2.1.17). Catalysed by 3-hydroxyacyl-CoA dehydrogenase / enoyl-CoA hydratase / 3-hydroxybutyryl-CoA epimerase: ABC766_10945.
Step 19: (S)-3-Hydroxyoctanoyl-CoA <=> 3-Oxooctanoyl-CoA. (S)-3-Hydroxyoctanoyl-CoA + NAD+ <=> 3-Oxooctanoyl-CoA + NADH + H+ (R04745, EC 1.1.1.35). Catalysed by 3-hydroxyacyl-CoA dehydrogenase / enoyl-CoA hydratase / 3-hydroxybutyryl-CoA epimerase: ABC766_10945; 3-hydroxyacyl-CoA dehydrogenase: ABC766_03800.
Step 20: 3-Oxooctanoyl-CoA <=> Hexanoyl-CoA + Acetyl-CoA. Reaction R04747.
Step 21: Hexanoyl-CoA <=> trans-Hex-2-enoyl-CoA. Reaction R04751.
Step 22: trans-Hex-2-enoyl-CoA <=> (S)-Hydroxyhexanoyl-CoA. (S)-Hydroxyhexanoyl-CoA <=> trans-Hex-2-enoyl-CoA + H2O (R04749, EC 4.2.1.17). Catalysed by 3-hydroxyacyl-CoA dehydrogenase / enoyl-CoA hydratase / 3-hydroxybutyryl-CoA epimerase: ABC766_10945.
Step 23: (S)-Hydroxyhexanoyl-CoA <=> 3-Oxohexanoyl-CoA. (S)-Hydroxyhexanoyl-CoA + NAD+ <=> 3-Oxohexanoyl-CoA + NADH + H+ (R04748, EC 1.1.1.35). Catalysed by 3-hydroxyacyl-CoA dehydrogenase / enoyl-CoA hydratase / 3-hydroxybutyryl-CoA epimerase: ABC766_10945; 3-hydroxyacyl-CoA dehydrogenase: ABC766_03800.
Step 24: 3-Oxohexanoyl-CoA <=> Butanoyl-CoA + Acetyl-CoA. Acetyl-CoA + Butanoyl-CoA <=> CoA + 3-Oxohexanoyl-CoA (R01177, EC 2.3.1.9). Catalysed by acetyl-CoA C-acetyltransferase: ABC766_05745, bktB (ABC766_16620).
Step 25: Butanoyl-CoA <=> Crotonoyl-CoA. Reaction R01175.
Step 26: Crotonoyl-CoA <=> (S)-3-Hydroxybutanoyl-CoA. (S)-3-Hydroxybutanoyl-CoA <=> Crotonoyl-CoA + H2O (R03026, EC 4.2.1.17). Catalysed by 3-hydroxyacyl-CoA dehydrogenase / enoyl-CoA hydratase / 3-hydroxybutyryl-CoA epimerase: ABC766_10945.
Step 27: (S)-3-Hydroxybutanoyl-CoA <=> Acetoacetyl-CoA. (S)-3-Hydroxybutanoyl-CoA + NAD+ <=> Acetoacetyl-CoA + NADH + H+ (R01975, EC 1.1.1.35). Catalysed by 3-hydroxyacyl-CoA dehydrogenase / enoyl-CoA hydratase / 3-hydroxybutyryl-CoA epimerase: ABC766_10945; 3-hydroxyacyl-CoA dehydrogenase: ABC766_03800.
Step 28: Acetoacetyl-CoA <=> Acetyl-CoA. 2 Acetyl-CoA <=> CoA + Acetoacetyl-CoA (R00238, EC 2.3.1.9). Catalysed by acetyl-CoA C-acetyltransferase: ABC766_05745, bktB.

[Valine/isoleucine biosynthesis, pyruvate => valine / 2-oxobutanoate => isoleucine (module M00019, complete in this genome)]
Step 1: Pyruvate <=> (S)-2-Acetolactate. (S)-2-Acetolactate + CO2 <=> 2 Pyruvate (R00226, EC 2.2.1.6). Catalysed by acetolactate synthase I/III small subunit: ilvN (ABC766_12825).
Step 2: (S)-2-Acetolactate <=> 3-Hydroxy-3-methyl-2-oxobutanoic acid (R05071, EC 1.1.1.86). Catalysed by ketol-acid reductoisomerase: ilvC (ABC766_12800).
Step 3: 3-Hydroxy-3-methyl-2-oxobutanoic acid => (R)-2,3-Dihydroxy-3-methylbutanoate. (R)-2,3-Dihydroxy-3-methylbutanoate + NADP+ <=> 3-Hydroxy-3-methyl-2-oxobutanoic acid + NADPH + H+ (R04440, EC 1.1.1.86). Catalysed by ketol-acid reductoisomerase: ilvC.
* Alternative to steps 2-3: (S)-2-Acetolactate => (R)-2,3-Dihydroxy-3-methylbutanoate. (R)-2,3-Dihydroxy-3-methylbutanoate + NADP+ <=> (S)-2-Acetolactate + NADPH + H+ (R04439, EC 1.1.1.86). Catalysed by ketol-acid reductoisomerase: ilvC.
Step 4: (R)-2,3-Dihydroxy-3-methylbutanoate <=> 3-Methyl-2-oxobutanoic acid. (R)-2,3-Dihydroxy-3-methylbutanoate <=> 3-Methyl-2-oxobutanoic acid + H2O (R04441, EC 4.2.1.9). Catalysed by dihydroxy-acid dehydratase: ilvD (ABC766_08330), ilvD (ABC766_25690), ilvD (ABC766_26070).
Step 5: 3-Methyl-2-oxobutanoic acid <=> L-Valine. Reaction R01214.
Step 6: New starting compound: 2-Oxobutanoate <=> (S)-2-Aceto-2-hydroxybutanoate. Pyruvate + 2-Oxobutanoate <=> (S)-2-Aceto-2-hydroxybutanoate + CO2 (R08648, EC 2.2.1.6). Catalysed by acetolactate synthase I/III small subunit: ilvN.
Step 7: (S)-2-Aceto-2-hydroxybutanoate <=> (R)-3-Hydroxy-3-methyl-2-oxopentanoate (R05069, EC 1.1.1.86). Catalysed by ketol-acid reductoisomerase: ilvC.
Step 8: (R)-3-Hydroxy-3-methyl-2-oxopentanoate => (R)-2,3-Dihydroxy-3-methylpentanoate. (R)-2,3-Dihydroxy-3-methylpentanoate + NADP+ <=> (R)-3-Hydroxy-3-methyl-2-oxopentanoate + NADPH + H+ (R05068, EC 1.1.1.86). Catalysed by ketol-acid reductoisomerase: ilvC.
Step 9: (R)-2,3-Dihydroxy-3-methylpentanoate <=> (S)-3-Methyl-2-oxopentanoic acid. (R)-2,3-Dihydroxy-3-methylpentanoate <=> (S)-3-Methyl-2-oxopentanoic acid + H2O (R05070, EC 4.2.1.9). Catalysed by dihydroxy-acid dehydratase: ilvD.
Step 10: (S)-3-Methyl-2-oxopentanoic acid <=> L-Isoleucine. Reaction R02199.

[De novo purine biosynthesis, PRPP + glutamine => IMP (module M00048, complete in this genome)]
Step 1: 5-Phospho-alpha-D-ribose 1-diphosphate + L-Glutamine <=> 5-Phosphoribosylamine. 5-Phosphoribosylamine + Diphosphate + L-Glutamate <=> L-Glutamine + 5-Phospho-alpha-D-ribose 1-diphosphate + H2O (R01072, EC 2.4.2.14). Catalysed by amidophosphoribosyltransferase: purF (ABC766_19905).
Step 2: 5-Phosphoribosylamine <=> 5'-Phosphoribosylglycinamide. ATP + 5-Phosphoribosylamine + Glycine <=> ADP + Orthophosphate + 5'-Phosphoribosylglycinamide (R04144, EC 6.3.4.13). Catalysed by phosphoribosylamine---glycine ligase: purD (ABC766_01465).
Step 3: 5'-Phosphoribosylglycinamide <=> 5'-Phosphoribosyl-N-formylglycinamide. 10-Formyltetrahydrofolate + 5'-Phosphoribosylglycinamide <=> Tetrahydrofolate + 5'-Phosphoribosyl-N-formylglycinamide (R04325, EC 2.1.2.2). Catalysed by phosphoribosylglycinamide formyltransferase 1: purN (ABC766_06825).
Step 4: 5'-Phosphoribosyl-N-formylglycinamide <=> 2-(Formamido)-N1-(5'-phosphoribosyl)acetamidine. ATP + 5'-Phosphoribosyl-N-formylglycinamide + L-Glutamine + H2O <=> ADP + Orthophosphate + 2-(Formamido)-N1-(5'-phosphoribosyl)acetamidine + L-Glutamate (R04463, EC 6.3.5.3). Catalysed by phosphoribosylformylglycinamidine synthase subunit PurS: purS (ABC766_17200); phosphoribosylformylglycinamidine synthase subunit PurQ / glutaminase: purQ (ABC766_17205); phosphoribosylformylglycinamidine synthase subunit PurL: purL (ABC766_03485).
Step 5: 2-(Formamido)-N1-(5'-phosphoribosyl)acetamidine <=> Aminoimidazole ribotide. ATP + 2-(Formamido)-N1-(5'-phosphoribosyl)acetamidine <=> ADP + Orthophosphate + Aminoimidazole ribotide (R04208, EC 6.3.3.1). Catalysed by phosphoribosylformylglycinamidine cyclo-ligase: purM (ABC766_06820).
Step 6: Aminoimidazole ribotide <=> 5-Carboxyamino-1-(5-phospho-D-ribosyl)imidazole. Reaction R07404.
Step 7: 5-Carboxyamino-1-(5-phospho-D-ribosyl)imidazole <=> 1-(5-Phospho-D-ribosyl)-5-amino-4-imidazolecarboxylate (R07405, EC 5.4.99.18). Catalysed by 5-(carboxyamino)imidazole ribonucleotide mutase: purE (ABC766_03770).
Step 8: 1-(5-Phospho-D-ribosyl)-5-amino-4-imidazolecarboxylate <=> 1-(5'-Phosphoribosyl)-5-amino-4-(N-succinocarboxamide)-imidazole. Reaction R04591.
Step 9: 1-(5'-Phosphoribosyl)-5-amino-4-(N-succinocarboxamide)-imidazole <=> 1-(5'-Phosphoribosyl)-5-amino-4-imidazolecarboxamide. 1-(5'-Phosphoribosyl)-5-amino-4-(N-succinocarboxamide)-imidazole <=> Fumarate + 1-(5'-Phosphoribosyl)-5-amino-4-imidazolecarboxamide (R04559, EC 4.3.2.2). Catalysed by adenylosuccinate lyase: purB (ABC766_11245).
Step 10: 1-(5'-Phosphoribosyl)-5-amino-4-imidazolecarboxamide <=> 1-(5'-Phosphoribosyl)-5-formamido-4-imidazolecarboxamide. 10-Formyltetrahydrofolate + 1-(5'-Phosphoribosyl)-5-amino-4-imidazolecarboxamide <=> Tetrahydrofolate + 1-(5'-Phosphoribosyl)-5-formamido-4-imidazolecarboxamide (R04560, EC 2.1.2.3). Catalysed by phosphoribosylaminoimidazolecarboxamide formyltransferase / IMP cyclohydrolase: purH (ABC766_11465).
Step 11: 1-(5'-Phosphoribosyl)-5-formamido-4-imidazolecarboxamide <=> IMP. IMP + H2O <=> 1-(5'-Phosphoribosyl)-5-formamido-4-imidazolecarboxamide (R01127, EC 3.5.4.10). Catalysed by phosphoribosylaminoimidazolecarboxamide formyltransferase / IMP cyclohydrolase: purH.

[Histidine biosynthesis, PRPP => histidine (module M00026, complete in this genome)]
Step 1: 5-Phospho-alpha-D-ribose 1-diphosphate <=> 1-(5-Phospho-D-ribosyl)-ATP. 1-(5-Phospho-D-ribosyl)-ATP + Diphosphate <=> ATP + 5-Phospho-alpha-D-ribose 1-diphosphate (R01071, EC 2.4.2.17). Catalysed by ATP phosphoribosyltransferase: hisG (ABC766_17605).
Step 2: 1-(5-Phospho-D-ribosyl)-ATP <=> Phosphoribosyl-AMP. 1-(5-Phospho-D-ribosyl)-ATP + H2O <=> Phosphoribosyl-AMP + Diphosphate (R04035, EC 3.6.1.31). Catalysed by phosphoribosyl-ATP pyrophosphohydrolase: ABC766_04045, hisE (ABC766_32735).
Step 3: Phosphoribosyl-AMP <=> 5-(5-Phospho-D-ribosylaminoformimino)-1-(5-phosphoribosyl)-imidazole-4-carboxamide. Phosphoribosyl-AMP + H2O <=> 5-(5-Phospho-D-ribosylaminoformimino)-1-(5-phosphoribosyl)-imidazole-4-carboxamide (R04037, EC 3.5.4.19). Catalysed by phosphoribosyl-AMP cyclohydrolase: hisI (ABC766_15295).
Step 4: 5-(5-Phospho-D-ribosylaminoformimino)-1-(5-phosphoribosyl)-imidazole-4-carboxamide <=> N-(5'-Phospho-D-1'-ribulosylformimino)-5-amino-1-(5''-phospho-D-ribosyl)-4-imidazolecarboxamide (R04640, EC 5.3.1.16). Catalysed by phosphoribosylformimino-5-aminoimidazole carboxamide ribotide isomerase: hisA (ABC766_06930).
Step 5: N-(5'-Phospho-D-1'-ribulosylformimino)-5-amino-1-(5''-phospho-D-ribosyl)-4-imidazolecarboxamide <=> D-erythro-1-(Imidazol-4-yl)glycerol 3-phosphate. N-(5'-Phospho-D-1'-ribulosylformimino)-5-amino-1-(5''-phospho-D-ribosyl)-4-imidazolecarboxamide + L-Glutamine <=> D-erythro-1-(Imidazol-4-yl)glycerol 3-phosphate + 1-(5'-Phosphoribosyl)-5-amino-4-imidazolecarboxamide + L-Glutamate (R04558, EC 4.3.2.10). Catalysed by imidazole glycerol-phosphate synthase subunit HisF: hisF (ABC766_06925); imidazole glycerol-phosphate synthase subunit HisH: hisH (ABC766_06935).
Step 6: D-erythro-1-(Imidazol-4-yl)glycerol 3-phosphate <=> 3-(Imidazol-4-yl)-2-oxopropyl phosphate. D-erythro-1-(Imidazol-4-yl)glycerol 3-phosphate <=> 3-(Imidazol-4-yl)-2-oxopropyl phosphate + H2O (R03457, EC 4.2.1.19). Catalysed by imidazoleglycerol-phosphate dehydratase: hisB (ABC766_06945).
Step 7: 3-(Imidazol-4-yl)-2-oxopropyl phosphate <=> L-Histidinol phosphate. Reaction R03243.
Step 8: L-Histidinol phosphate <=> L-Histidinol. Reaction R03013.
Step 9: L-Histidinol <=> L-Histidinal. L-Histidinol + NAD+ <=> L-Histidinal + NADH + H+ (R03012, EC 1.1.1.23). Catalysed by histidinol dehydrogenase: hisD (ABC766_21775).
Step 10: L-Histidinal <=> L-Histidine. L-Histidinal + H2O + NAD+ <=> L-Histidine + NADH + H+ (R01163, EC 1.1.1.23). Catalysed by histidinol dehydrogenase: hisD.

[Formaldehyde assimilation, serine pathway (module M00346, complete in this genome)]
Step 1: Glycine <=> L-Serine. 5,10-Methylenetetrahydrofolate + Glycine + H2O <=> Tetrahydrofolate + L-Serine (R00945, EC 2.1.2.1). Catalysed by glycine hydroxymethyltransferase: glyA (ABC766_19585).
Step 2: L-Serine <=> Hydroxypyruvate. L-Serine + Glyoxylate <=> Hydroxypyruvate + Glycine (R00588, EC 2.6.1.45). Catalysed by alanine-glyoxylate transaminase / serine-glyoxylate transaminase / serine-pyruvate transaminase: ABC766_21010.
Step 3: Hydroxypyruvate <=> D-Glycerate. Reaction R01388.
Step 4: D-Glycerate <=> 2-Phospho-D-glycerate. D-Glycerate + ATP <=> 2-Phospho-D-glycerate + ADP (R08572, EC 2.7.1.165). Catalysed by glycerate 2-kinase: ABC766_10060.
Step 5: 2-Phospho-D-glycerate <=> Phosphoenolpyruvate. 2-Phospho-D-glycerate <=> Phosphoenolpyruvate + H2O (R00658, EC 4.2.1.11). Catalysed by enolase 1/2/3: eno (ABC766_04170).
Step 6: Phosphoenolpyruvate <=> Oxaloacetate. Orthophosphate + Oxaloacetate <=> H2O + Phosphoenolpyruvate + CO2 (R00345, EC 4.1.1.31). Catalysed by phosphoenolpyruvate carboxylase: ABC766_21040.
Step 7: Oxaloacetate <=> (S)-Malate. (S)-Malate + NAD+ <=> Oxaloacetate + NADH + H+ (R00342, EC 1.1.1.37). Catalysed by malate dehydrogenase: mdh (ABC766_04495).
Step 8: (S)-Malate <=> L-Malyl-CoA. ATP + (S)-Malate + CoA <=> ADP + Orthophosphate + L-Malyl-CoA (R01256, EC 6.2.1.9). Catalysed by malate-CoA ligase subunit alpha: sucD (ABC766_21035).
Step 9: L-Malyl-CoA <=> Glyoxylate. L-Malyl-CoA <=> Acetyl-CoA + Glyoxylate (R00473, EC 4.1.3.24). Catalysed by malyl-CoA/(S)-citramalyl-CoA lyase: ABC766_21045.
Step 10: Glyoxylate <=> Glycine. Reaction R00588 (ABC766_21010), as in step 2 of module M00346.

[PreQ1 biosynthesis, GTP => 7-Aminomethyl-7-deazaguanine (module M00988, complete in this genome)]
Step 1: GTP <=> Formamidopyrimidine nucleoside triphosphate. GTP + H2O <=> Formamidopyrimidine nucleoside triphosphate (R00428, EC 3.5.4.16). Catalysed by GTP cyclohydrolase IA: folE (ABC766_15290).
Step 2: Formamidopyrimidine nucleoside triphosphate <=> 2,5-Diaminopyrimidine nucleoside triphosphate. Formamidopyrimidine nucleoside triphosphate + H2O <=> 2,5-Diaminopyrimidine nucleoside triphosphate + Formate (R05046, EC 3.5.4.16). Catalysed by GTP cyclohydrolase IA: folE.
Step 3: 2,5-Diaminopyrimidine nucleoside triphosphate <=> 2,5-Diamino-6-(5'-triphosphoryl-3',4'-trihydroxy-2'-oxopentyl)-amino-4-oxopyrimidine (R05048, EC 3.5.4.16). Catalysed by GTP cyclohydrolase IA: folE.
Step 4: 2,5-Diamino-6-(5'-triphosphoryl-3',4'-trihydroxy-2'-oxopentyl)-amino-4-oxopyrimidine <=> 7,8-Dihydroneopterin 3'-triphosphate. 7,8-Dihydroneopterin 3'-triphosphate + H2O <=> 2,5-Diamino-6-(5'-triphosphoryl-3',4'-trihydroxy-2'-oxopentyl)-amino-4-oxopyrimidine (R04639, EC 3.5.4.16). Catalysed by GTP cyclohydrolase IA: folE.
Step 5: 7,8-Dihydroneopterin 3'-triphosphate <=> 6-Carboxy-5,6,7,8-tetrahydropterin. 7,8-Dihydroneopterin 3'-triphosphate + H2O <=> 6-Carboxy-5,6,7,8-tetrahydropterin + Acetaldehyde + Triphosphate (R09959, EC 4.1.2.50). Catalysed by 6-pyruvoyltetrahydropterin/6-carboxytetrahydropterin synthase: queD (ABC766_30540).
Step 6: 6-Carboxy-5,6,7,8-tetrahydropterin <=> 7-Carboxy-7-carbaguanine. 6-Carboxy-5,6,7,8-tetrahydropterin <=> 7-Carboxy-7-carbaguanine + Ammonia (R10002, EC 4.3.99.3). Catalysed by 7-carboxy-7-deazaguanine synthase: queE (ABC766_27885).
Step 7: 7-Carboxy-7-carbaguanine <=> 7-Cyano-7-carbaguanine. 2 ATP + Ammonia + 7-Carboxy-7-carbaguanine <=> 2 AMP + 2 Diphosphate + 7-Cyano-7-carbaguanine (R09978, EC 6.3.4.20). Catalysed by 7-cyano-7-deazaguanine synthase: queC (ABC766_30545).
Step 8: 7-Cyano-7-carbaguanine <=> 7-Aminomethyl-7-carbaguanine. 7-Aminomethyl-7-carbaguanine + 2 NADP+ <=> 7-Cyano-7-carbaguanine + 2 NADPH + 2 H+ (R07605, EC 1.7.1.13). Catalysed by 7-cyano-7-deazaguanine reductase: queF (ABC766_04175).

[Citrate cycle, first carbon oxidation, oxaloacetate => 2-oxoglutarate (module M00010, complete in this genome)]
Step 1: Oxaloacetate + Acetyl-CoA <=> Citrate. Citrate + CoA <=> Acetyl-CoA + H2O + Oxaloacetate (R00351, EC 2.3.3.1). Catalysed by citrate synthase: gltA (ABC766_30235).
Step 2: Citrate <=> Isocitrate. Citrate <=> cis-Aconitate + H2O (R01325, EC 4.2.1.3). Catalysed by aconitate hydratase A / 2-methylisocitrate dehydratase: acnA (ABC766_21435). Then: Isocitrate <=> cis-Aconitate + H2O (R01900, EC 4.2.1.3). Catalysed by aconitate hydratase A / 2-methylisocitrate dehydratase: acnA. Alternatively: Citrate <=> Isocitrate (R01324, EC 4.2.1.3). Catalysed by aconitate hydratase A / 2-methylisocitrate dehydratase: acnA.
Step 3: Isocitrate <=> 2-Oxoglutarate. Isocitrate + NADP+ <=> Oxalosuccinate + NADPH + H+ (R01899, EC 1.1.1.42). Catalysed by isocitrate dehydrogenase: ABC766_10995. Then: Oxalosuccinate <=> 2-Oxoglutarate + CO2 (R00268, EC 1.1.1.42). Catalysed by isocitrate dehydrogenase: ABC766_10995. Alternatively: Isocitrate + NADP+ <=> 2-Oxoglutarate + CO2 + NADPH + H+ (R00267, EC 1.1.1.42). Catalysed by isocitrate dehydrogenase: ABC766_10995.

[Gluconeogenesis, oxaloacetate => fructose-6P (module M00003, complete in this genome)]
Step 1: Oxaloacetate <=> Phosphoenolpyruvate. ATP + Oxaloacetate <=> ADP + Phosphoenolpyruvate + CO2 (R00341, EC 4.1.1.49). Catalysed by phosphoenolpyruvate carboxykinase (ATP): ABC766_23770.
Step 2: Phosphoenolpyruvate <=> 2-Phospho-D-glycerate. Reaction R00658 (eno), as in step 5 of module M00346.
Step 3: 2-Phospho-D-glycerate <=> 3-Phospho-D-glycerate (R01518, EC 5.4.2.12). Catalysed by 2,3-bisphosphoglycerate-independent phosphoglycerate mutase: gpmI (ABC766_15615), gpmI (ABC766_33020).
Step 4: 3-Phospho-D-glycerate <=> 3-Phospho-D-glyceroyl phosphate. Reaction R01512.
Step 5: 3-Phospho-D-glyceroyl phosphate <=> D-Glyceraldehyde 3-phosphate. D-Glyceraldehyde 3-phosphate + Orthophosphate + NAD+ <=> 3-Phospho-D-glyceroyl phosphate + NADH + H+ (R01061, EC 1.2.1.12). Catalysed by glyceraldehyde 3-phosphate dehydrogenase (phosphorylating): gap (ABC766_09890).
Step 6: D-Glyceraldehyde 3-phosphate <=> Glycerone phosphate (R01015, EC 5.3.1.1). Catalysed by triosephosphate isomerase (TIM): tpiA (ABC766_23980).
Step 7: Glycerone phosphate + D-Glyceraldehyde 3-phosphate <=> D-Fructose 1,6-bisphosphate. D-Fructose 1,6-bisphosphate <=> Glycerone phosphate + D-Glyceraldehyde 3-phosphate (R01068, EC 4.1.2.13). Catalysed by fructose-bisphosphate aldolase, class II: fba (ABC766_09910).
Step 8: D-Fructose 1,6-bisphosphate <=> D-Fructose 6-phosphate. D-Fructose 1,6-bisphosphate + H2O <=> D-Fructose 6-phosphate + Orthophosphate (R00762, EC 3.1.3.11). Catalysed by fructose-1,6-bisphosphatase II / sedoheptulose-1,7-bisphosphatase: glpX (ABC766_25720).

[UDP-MurNAc biosynthesis, Fru-6P => UDP-MurNAc (module M00995, complete in this genome)]
Step 1: D-Fructose 6-phosphate <=> D-Glucosamine 6-phosphate. L-Glutamine + D-Fructose 6-phosphate <=> L-Glutamate + D-Glucosamine 6-phosphate (R00768, EC 2.6.1.16). Catalysed by glutamine---fructose-6-phosphate transaminase (isomerizing): glmS (ABC766_27670).
Step 2: D-Glucosamine 6-phosphate <=> alpha-D-Glucosamine 1-phosphate. alpha-D-Glucosamine 1-phosphate <=> D-Glucosamine 6-phosphate (R02060, EC 5.4.2.10). Catalysed by phosphoglucosamine mutase: glmM (ABC766_17335).
Step 3: alpha-D-Glucosamine 1-phosphate <=> N-Acetyl-alpha-D-glucosamine 1-phosphate. Acetyl-CoA + alpha-D-Glucosamine 1-phosphate <=> CoA + N-Acetyl-alpha-D-glucosamine 1-phosphate (R05332, EC 2.3.1.157). Catalysed by bifunctional UDP-N-acetylglucosamine pyrophosphorylase / glucosamine-1-phosphate N-acetyltransferase: glmU (ABC766_27665).
Step 4: N-Acetyl-alpha-D-glucosamine 1-phosphate <=> UDP-N-acetyl-alpha-D-glucosamine. UTP + N-Acetyl-alpha-D-glucosamine 1-phosphate <=> Diphosphate + UDP-N-acetyl-alpha-D-glucosamine (R00416, EC 2.7.7.23). Catalysed by bifunctional UDP-N-acetylglucosamine pyrophosphorylase / glucosamine-1-phosphate N-acetyltransferase: glmU.
Step 5: UDP-N-acetyl-alpha-D-glucosamine <=> UDP-N-acetyl-3-(1-carboxyvinyl)-D-glucosamine. Phosphoenolpyruvate + UDP-N-acetyl-alpha-D-glucosamine <=> UDP-N-acetyl-3-(1-carboxyvinyl)-D-glucosamine + Orthophosphate (R00660, EC 2.5.1.7). Catalysed by UDP-N-acetylglucosamine 1-carboxyvinyltransferase: murA (ABC766_21795).
Step 6: UDP-N-acetyl-3-(1-carboxyvinyl)-D-glucosamine <=> UDP-N-acetylmuramate. UDP-N-acetylmuramate + NAD+ <=> UDP-N-acetyl-3-(1-carboxyvinyl)-D-glucosamine + NADH + H+ (R03191, EC 1.3.1.98). Catalysed by UDP-N-acetylmuramate dehydrogenase: murB (ABC766_28045). Alternatively: UDP-N-acetylmuramate + NADP+ <=> UDP-N-acetyl-3-(1-carboxyvinyl)-D-glucosamine + NADPH + H+ (R03192, EC 1.3.1.98). Catalysed by UDP-N-acetylmuramate dehydrogenase: murB.
